AGORA2 Streptococcus pneumoniae GA44128: Purine catabolism
Organism: Streptococcus pneumoniae GA44128
7 reactions and 6 genes.

1. 5aizc decarboxylase, EC 4.1.1.21
   5-amino-1-(5-phospho-D-ribosyl)imidazole-4-carboxylate + H+ -> 5-amino-1-(5-phospho-D-ribosyl)imidazole + CO2  (cytosol)
   Genes: (CN71_RS03525 and CN71_RS03520) or CN71_RS03525 or CN71_RS03520

2. Purine-Nucleoside Phosphorylase (Deoxyadenosine), EC 2.4.2.1
   2-deoxyadenosine + phosphate <-> 2-Deoxy-D-ribose 1-phosphate + Adenine  (cytosol)
   Genes: CN71_RS07415 or CN71_RS07435

3. Purine-Nucleoside Phosphorylase (Deoxyguanosine), EC 2.4.2.1, 2.4.2.4
   Deoxyguanosine + phosphate <-> 2-Deoxy-D-ribose 1-phosphate + Guanine  (cytosol)
   Genes: CN71_RS07415 or CN71_RS07435

4. Purine-Nucleoside Phosphorylase (Deoxyinosine), EC 2.4.2.1, 2.4.2.4
   Deoxyinosine + phosphate <-> 2-Deoxy-D-ribose 1-phosphate + Hypoxanthine  (cytosol)
   Genes: CN71_RS07415 or CN71_RS07435

5. Purine-Nucleoside Phosphorylase (Inosine), EC 2.4.2.1, 2.4.2.15
   Inosine + phosphate <-> Hypoxanthine + alpha-D-Ribose 1-phosphate  (cytosol)
   Genes: CN71_RS07415 or CN71_RS07435

6. Purine-Nucleoside Phosphorylase (Guanosine), EC 2.4.2.1, 2.4.2.15
   Guanosine + phosphate <-> Guanine + alpha-D-Ribose 1-phosphate  (cytosol)
   Genes: CN71_RS07435 or CN71_RS07415

7. xanthine phosphoribosyltransferase, EC 2.4.2.22, 2.4.2.8
   5-Phospho-alpha-D-ribose 1-diphosphate + Xanthine -> Diphosphate + Xanthosine 5-phosphate  (cytosol)
   Genes: CN71_RS07325 or CN71_RS11935

Genes: CN71_RS03525, CN71_RS03520, CN71_RS07415, CN71_RS07435, CN71_RS07325, CN71_RS11935